Exchange and demand reactions in an organism or community that the file does not name
Subsystem of NT5008 (franciscozorrilla/melanie_screen_GEMs), a genome-scale metabolic model of an organism or community that the file does not name. It holds 260 reactions.

Boundary reactions, extracellular space, both ways: D-Glucose; H2O; 1,4-alpha-D-glucan; 2',3'-Cyclic AMP; 2',3'-Cyclic CMP; 2',3'-Cyclic GMP; 2',3'-Cyclic UMP; 2,3-diaminopropionate; H+; Bicarbonate; 2 Hydroxymethyl phenol; 2-Phosphoglycolate; D-Glycerate 2-phosphate; L-Leucine; 3'-AMP; 3'-cmp; 3'-GMP; 3 Hydroxyphenylacetic acid; 3-Methylbutanoic acid; 3-Oxoadipate; L-alanine-D-glutamate-meso-2,6-diaminoheptanedioate; 3'-UMP; 4-Aminobenzoate; 4-Hydroxybenzaldehyde; 4-Hydroxy-benzyl alcohol; L-Alanine; 4-Hydroxy-L-threonine; Chloride; L-alanine-D-glutamate-meso-2,6-diaminoheptanedioate-D-alanine; L-Arabinose; L Arabinitol; 4-Aminobutanoate; Acetoacetate; Acetaldehyde; N-Acetyl-D-glucosamine; Acetate; Choline; N-Acetyl-D-mannosamine; N-Acetylmuramate; Phosphate; Riboflavin; Adenosine; Ammonium; Adenine; 2-Oxoglutarate; L-Malate; D-Alanyl-D-alanine; D-Alanine; L-Glutamine; Glycine; L-Serine; L-Threonine; L-Arginine; Allantoin; Cys-Gly; Maltose; Maltotriose; N-Acetyl-D-glucosamine(anhydrous)N-Acetylmuramic acid; D Arabinose; Fe3+; Arbutin; L-Lysine; Ornithine; L-Aspartate; L-Phenylalanine; Arsenite; Arsenate; Potassium; L-Proline; Beta-Alanine; Cellobiose; Butanol; Butanesulfonate; Benzaldehyde; Benzoate; Calcium; 1,5-Diaminopentane; Catechol; Cellulose (n=6 repeating units); Choline sulfate; N,N'-diacetylchitobiose; Citrate; L-Citrulline; Magnesium; Mn2+; Co2+; Zinc; Succinate; Cold adapted KDO(2)-lipid (A); CO2; Coenzyme A; Carbon monoxide; Cytosine; Cu2+; Hydrogen cyanide; O2; L-Glutamate; Cytidine; Decanoate (n-C10:0); Dodecanoate (n-C12:0); 2-Dehydro-3-deoxy-D-gluconate; Deoxyribose; D-Serine; D-Galacturonate; Octadecanoate (n-C18:0); Octadecenoate (n-C18:1); Tetradecanoate (n-C14:0); Ethanolamine; Ethanesulfonate; Formaldehyde; Fe2+; Enterochelin; Folate; D-Fructose; Fructoselysine; D-Glucose 1-phosphate; Sn-Glycero-3-phosphocholine; Sn-Glycero-3-phosphoethanolamine; Glycerophosphoglycerol; Sn-Glycero-3-phospho-1-inositol; Glycerophosphoserine; Alpha-D-Galactose 1-phosphate; D-Galactose; Beta D-Galactose; L-Galactonate; D Galactarate; Galactomannan(n=6 repeat units mannose, alpha-1,4 man); Galactitol; D-Glucosamine; Reduced glutathione; Glucomannan (n=4 repeat units, glc beta-1,4 man); Glucomannan (n=6 repeat units, glc beta-1,4 man); D-Glucarate; Beta-1,3/1,4-glucan (Barley, n=6, Glc beta1->3,4 Glc); Beta-1,3/1,4-glucan (Barley, n=4, Glc beta1->3,4 Glc); Glycerol 3-phosphate; Glycine betaine; Glycerol 2-phosphate; Glycolate; 4-Amino-4-deoxy-L-arabinose modified core oligosaccharide lipid A (G. metallireducens, variant 1); 4-Amino-4-deoxy-L-arabinose modified core oligosaccharide lipid A (G. metallireducens, variant 2); Guanosine; Guanine; Hydrogen sulfide; Protoheme; Hexanesulfonate; L-Histidine; 4-Hydroxyphenylacetate; Hydroquinone; Hypoxanthine.

Boundary reactions, extracellular space, both ways: Hexanoate (n-C6:0); Taurine; Indole 3 acetaldehyde; L-Isoleucine; Indole; Myo-Inositol; Isethionate; KDO(2)-lipid IV(A); Lactose; L-alanine-L-glutamate; L-Cysteate; KDO(2)-lipid (A); L-Lactate; Laminaribiose; Laminarin (n=30 repeat units, beta -1,3 glc); L-Lyxose; Maltoheptaose; Maltohexaose; Maltopentaose; Maltotetraose; D-Mannose 1-phosphate; D-Mannose 6-phosphate; D-Mannose; 2(alpha-D-Mannosyl)-D-glycerate; Two linked disacharide pentapeptide murein units (uncrosslinked, middle of chain); Two disacharide linked murein units, pentapeptide corsslinked tripeptide (A2pm->A2pm) (middle of chain); Two disacharide linked murein units, tetrapeptide corsslinked tetrapeptide (A2pm->D-ala) (middle of chain); Three disacharide linked murein units (tetrapeptide crosslinked tetrapeptide (A2pm->D-ala) & tetrapeptide corsslinked tetrapeptide (A2pm->D-ala)) (middle of chain); Two linked disacharide tetrapeptide murein units (uncrosslinked, middle of chain); Two linked disacharide tetrapeptide and tripeptide murein units (uncrosslinked, middle of chain); Two linked disacharide pentapeptide and tripeptide murein units (uncrosslinked, middle of chain); Melibiose; L-Methionine; L Methionine S oxide; L methionine R oxide; D-Mannitol; Molybdate; Undecaprenyl-diphospho-N-acetylmuramoyl-(N-acetylglucosamine)-L-ala-D-glu-meso-2,6-diaminopimeloyl-D-ala-D-ala; Undecaprenyl diphosphate; Methanesulfonate; Nitrogen; NMN; Nitrite; UMP; Nitrate; Nitric oxide; Uridine; Undecaprenyl diphosphate galactose-rhamnose-mannose-abequose-acetyl; Octanoate (n-C8:0); Phenylacetaldehyde; Phenylacetic acid; Phthiocerol dimycocerosate A (Mtb); Phosphoenolpyruvate; (R)-Pantothenate; L-Prolinylglycine; Putrescine; Pyridoxamine; Pyridoxine; Pyridoxal; Pyruvate; Sulfate; Urate; L-Tryptophan; L-Tyrosine; L-Valine; Alpha-D-Ribose 5-phosphate; Raffinose; Ribitol; Spermidine; Thiocyanate; UDPgalactose; Urea; D-Ribose; L-Rhamnose; Salmochelin-S4-Fe-III; Salmochelin-S4; Salicin; D-Sorbitol; Shikimate; Sulfite; L Sorbose; Sulfur; Sucrose; Sulfoacetate; Sulfoacetate; Trans 4 Hydroxycinnamate; Tetrathionate; Thiamin; Thymine; Toluene; Trehalose; Thiosulfate; Trithionate; Undecaprenyl phosphate; Uracil; Xanthine; Xylan (4 backbone units, 1 glcur side chain); Xylotriose; D-Xylose; Xylobiose; L-Xylulose.

Boundary reactions, cytosol, leaves the system: P-Cresol; 5'-deoxyribose; Aminoacetaldehyde; Bis-molybdopterin guanine dinucleotide; Heme O; Lipoate (protein bound); Molybdate; Molybdopterin guanine dinucleotide; Siroheme.